Arnold2014_WT_cold_Loopless_100140 (HAHerrmann/FluxSamplingCol0Fum2): pyruvate metabolism
Organism: Arabidopsis thaliana
19 reactions and 24 genes.

- NADPH + Oxaloacetate -> Malate + NADP+ in the cytosol. Mal dehydrogenase (EC 1.1.1.82), encoded by AT5G58330. Closed in the default model.
- NADP+ + H+, proton + Malate -> Pyruvate + NADPH + CO2, carbon dioxide in the cytosol. Mal dehydrogenase (EC 1.1.1.40), encoded by 4*(NADP-ME1 [AT2G19900] or NADP-ME2 [AT5G11670] or NADP-ME3 [AT5G25880]). Closed in the default model.
- Oxaloacetate + NADPH + H+, proton -> NADP+ + Malate in the mitochondrion. Mal dehydrogenase (EC 1.1.1.82), encoded by AT5G58330.
- NADP+ + Isocitrate -> CO2, carbon dioxide + NADPH + alpha-Ketoglutarate, 2-Oxoglutarate in the mitochondrion. iCit dehydrogenase (EC 1.1.1.42), encoded by AT5G14590. Closed in the default model.
- Pyruvate + ATP + Orthophosphate <-> 2 H+, proton + Phosphoenolpyruvate + Adenosine 5-phosphate + Diphosphate, Pyrophosphate in the chloroplast. Pyr phosphate dikinase (EC 2.7.9.1), encoded by PPDK [AT4G15530].
- Oxaloacetate + NADPH + H+, proton -> NADP+ + Malate in the chloroplast. Mal dehydrogenase (EC 1.1.1.82), encoded by AT5G58330. Closed in the default model.
- Malate + NADP+ -> CO2, carbon dioxide + Pyruvate + NADPH in the chloroplast. Mal dehydrogenase (EC 1.1.1.40), encoded by 4*(NADP-ME2 [AT5G11670] or NADP-ME3 [AT5G25880] or NADP-ME4 [AT1G79750]). Closed in the default model.
- NAD+ + Malate -> NADH + Oxaloacetate + H+, proton in the chloroplast. Mal dehydrogenase (EC 1.1.1.37), encoded by mMDH1 [AT1G53240] or MDH [AT3G47520] or PMDH1 [AT2G22780] or c-NAD-MDH1 [AT1G04410] or PMDH2 [AT5G09660]. Closed in the default model.
- H2O, water + Acetyl-Coenzyme A + Oxaloacetate -> H+, proton + Citrate + CoA in the chloroplast. Cit synthase (EC 2.3.3.1), encoded by ATCS [AT2G44350]. Closed in the default model.
- Citrate -> cis-Aconitate + H2O, water in the chloroplast. Aconitase dehydration (EC 4.2.1.3), encoded by ACO3 [AT2G05710] or ACO2 [AT4G26970]. Closed in the default model.
- cis-Aconitate + H2O, water -> Isocitrate in the chloroplast. Aconitase hydration (EC 4.2.1.3), encoded by ACO3 [AT2G05710] or ACO2 [AT4G26970]. Closed in the default model.
- Isocitrate + NADP+ -> alpha-Ketoglutarate, 2-Oxoglutarate + CO2, carbon dioxide + NADPH in the chloroplast. iCit dehydrogenase (EC 1.1.1.42), encoded by cICDH [AT1G65930] or AT5G14590 or ICDH [AT1G54340]. Closed in the default model.
- Oxaloacetate + H2O, water + Acetyl-Coenzyme A -> Citrate + CoA + H+, proton in the cytosol. Cit synthase (EC 2.3.3.1), encoded by CSY2 [AT3G58750] or CSY3 [AT2G42790].
- Citrate -> H2O, water + cis-Aconitate in the cytosol. Aconitase dehydration (EC 4.2.1.3), encoded by ACO1 [AT4G35830] or ACO3 [AT2G05710] or ACO2 [AT4G26970].
- cis-Aconitate + H2O, water -> Isocitrate in the cytosol. Aconitase hydration (EC 4.2.1.3), encoded by ACO1 [AT4G35830] or ACO3 [AT2G05710] or ACO2 [AT4G26970].
- NAD+ + Isocitrate + H+, proton -> NADH + alpha-Ketoglutarate, 2-Oxoglutarate + CO2, carbon dioxide in the cytosol. iCit dehydrogenase (EC 1.1.1.41), encoded by IDH-IV [AT1G32480]. Closed in the default model.
- Isocitrate + NADP+ + H+, proton -> NADPH + alpha-Ketoglutarate, 2-Oxoglutarate + CO2, carbon dioxide in the cytosol. iCit dehydrogenase (EC 1.1.1.42), encoded by cICDH [AT1G65930]. Closed in the default model.
- Isocitrate -> Succinate + Glyoxylate in the cytosol. iCit lyase (EC 4.1.3.1), encoded by ICL [AT3G21720].
- Acetyl-Coenzyme A + Glyoxylate + H2O, water -> CoA + H+, proton + Malate in the cytosol. Mal synthase (EC 2.3.3.9), encoded by MLS [AT5G03860].

Genes: PPDK, 4*, NADP-ME1, NADP-ME2, NADP-ME3, NADP-ME4, mMDH1, MDH, PMDH1, c-NAD-MDH1, PMDH2, AT5G58330, CSY2, CSY3, ATCS, ACO1, ACO3, ACO2, IDH-IV, cICDH, AT5G14590, ICDH, ICL, MLS